# Cardiolipin Biosynthesis CL(10:0/10:0/10:0/i-18:0) (SMP0596630)

Organism: Rattus norvegicus
Category: Metabolite Pathway / Metabolic
Propagated by homology from SMP0175302

## Summary
Cardiolipin (CL) is an important component of the inner mitochondrial membrane where it constitutes about 20% of the total lipid composition. It is essential for the optimal function of numerous enzymes that are involved in mitochondrial energy metabolism (Wikipedia). Cardiolipin biosynthesis occurs mainly in the mitochondria, but there also exists an alternative synthesis route for CDP-diacylglycerol that takes place in the endoplasmic reticulum. This second route may supplement this pathway. All membrane-localized enzymes are coloured dark green in the image. First, dihydroxyacetone phosphate (or glycerone phosphate) from glycolysis is used by the cytosolic enzyme glycerol-3-phosphate dehydrogenase [NAD(+)] to synthesize sn-glycerol 3-phosphate. Second, the mitochondrial outer membrane enzyme glycerol-3-phosphate acyltransferase esterifies an acyl-group to the sn-1 position of sn-glycerol 3-phosphate to form 1-acyl-sn-glycerol 3-phosphate (lysophosphatidic acid or LPA). Third, the enzyme 1-acyl-sn-glycerol-3-phosphate acyltransferase converts LPA into phosphatidic acid (PA or 1,2-diacyl-sn-glycerol 3-phosphate) by esterifying an acyl-group to the sn-2 position of the glycerol backbone. PA is then transferred to the inner mitochondrial membrane to continue cardiolipin synthesis. Fourth, magnesium-dependent phosphatidate cytidylyltransferase catalyzes the conversion of PA into CDP-diacylglycerol. Fifth, CDP-diacylglycerol--glycerol-3-phosphate 3-phosphatidyltransferase synthesizes phosphatidylglycerophosphate (PGP). Sixth, phosphatidylglycerophosphatase and protein-tyrosine phosphatase dephosphorylates PGP to form phosphatidylglycerol (PG). Last, cardiolipin synthase catalyzes the synthesis of cardiolipin by transferring a phosphatidyl group from a second CDP-diacylglycerol to PG. It requires a divalent metal cation cofactor.

## References
PMID 15057822, PMID 22673903, PMID 15489334, PMID 15632090